# Nucleotide metabolism - Lancefieldella parvula
KEGG pathway apv01232
Organism: Lancefieldella parvula (Prokaryotes > Bacteria > Actinomycetota > Lancefieldella)
Projected from a reference pathway through KEGG orthologs, so not all of it need apply to this organism.
Class: Pathway map

Guanine ribonucleotide biosynthesis, IMP => GDP,GTP (module M00050, partly present)
1) IMP => Xanthosine 5'-phosphate. IMP + NAD+ + H2O <=> Xanthosine 5'-phosphate + NADH + H+ (R01130, EC 1.1.1.205). Catalysed by IMP dehydrogenase: Apar_0834.
2) Xanthosine 5'-phosphate => GMP. ATP + Xanthosine 5'-phosphate + Ammonia <=> AMP + Diphosphate + GMP (R01230, EC 6.3.5.2). Catalysed by GMP synthase (glutamine-hydrolysing): Apar_0189. Alternatively: ATP + Xanthosine 5'-phosphate + L-Glutamine + H2O <=> AMP + Diphosphate + GMP + L-Glutamate (R01231, EC 6.3.5.2). Catalysed by GMP synthase (glutamine-hydrolysing): Apar_0189.
3) GMP <=> GDP. ATP + GMP <=> ADP + GDP (R00332, EC 2.7.4.8). Catalysed by guanylate kinase: Apar_0808.
4) GDP <=> GTP. Reaction R00330. No gene is listed for this step.

Adenine ribonucleotide biosynthesis, IMP => ADP,ATP (module M00049, partly present)
1) IMP => N6-(1,2-Dicarboxyethyl)-AMP. GTP + IMP + L-Aspartate <=> GDP + Orthophosphate + N6-(1,2-Dicarboxyethyl)-AMP (R01135, EC 6.3.4.4). Catalysed by adenylosuccinate synthase: Apar_0025.
2) N6-(1,2-Dicarboxyethyl)-AMP => AMP. N6-(1,2-Dicarboxyethyl)-AMP <=> Fumarate + AMP (R01083, EC 4.3.2.2). Catalysed by adenylosuccinate lyase: Apar_1351.
3) AMP <=> ADP. ATP + AMP <=> 2 ADP (R00127, EC 2.7.4.3). Catalysed by adenylate kinase: Apar_1140.
4) ADP <=> ATP. Reaction R00331. No gene is listed for this step.

Pyrimidine ribonucleotide biosynthesis, UMP => UDP/UTP,CDP/CTP (module M00052, partly present)
1) UMP <=> UDP. ATP + UMP <=> ADP + UDP (R00158, EC 2.7.4.22). Catalysed by uridylate kinase: Apar_0707.
2) UDP <=> UTP. Reaction R00156. No gene is listed for this step.
3) UTP => CTP. ATP + UTP + Ammonia <=> ADP + Orthophosphate + CTP (R00571, EC 6.3.4.2). Catalysed by CTP synthase: Apar_0475. Alternatively: ATP + UTP + L-Glutamine + H2O <=> ADP + Orthophosphate + CTP + L-Glutamate (R00573, EC 6.3.4.2). Catalysed by CTP synthase: Apar_0475.
4) CTP <=> CDP. Reaction R00570. No gene is listed for this step.

Pyrimidine deoxyribonucleotide biosynthesis, UDP => dTTP (module M00938, partly present)
1) UDP <=> dUDP. Reaction R02018. No gene is listed for this step.
2) dUDP <=> dUTP. Reaction R02331. No gene is listed for this step.
3) dUTP => dUMP. dUTP + H2O <=> dUMP + Diphosphate (R02100, EC 3.6.1.23). Catalysed by dUTP diphosphatase: Apar_0767.
4) dUMP => dTMP. dUMP + 5,10-Methylenetetrahydrofolate <=> Dihydrofolate + dTMP (R02101, EC 2.1.1.45). Catalysed by thymidylate synthase: Apar_0632.
5) dTMP => dTDP. ATP + dTMP <=> ADP + dTDP (R02094, EC 2.7.4.9). Catalysed by dTMP kinase: Apar_1092.
6) dTDP <=> dTTP. Reaction R02093. No gene is listed for this step.

Further reactions
- Adenosine => Inosine. Adenosine + H2O <=> Inosine + Ammonia (R01560, EC 3.5.4.4). Catalysed by adenosine deaminase: Apar_0440; purine-nucleoside/S-methyl-5'-thioadenosine phosphorylase / adenosine deaminase: Apar_0490.
- Inosine <=> Hypoxanthine. Inosine + Orthophosphate <=> Hypoxanthine + alpha-D-Ribose 1-phosphate (R01863, EC 2.4.2.1). Catalysed by purine-nucleoside phosphorylase: Apar_0977; purine-nucleoside phosphorylase: Apar_0141; purine-nucleoside/S-methyl-5'-thioadenosine phosphorylase / adenosine deaminase: Apar_0490.
- Guanosine <=> Guanine. Guanosine + Orthophosphate <=> Guanine + alpha-D-Ribose 1-phosphate (R02147, EC 2.4.2.1). Catalysed by purine-nucleoside phosphorylase: Apar_0977; purine-nucleoside phosphorylase: Apar_0141; purine-nucleoside/S-methyl-5'-thioadenosine phosphorylase / adenosine deaminase: Apar_0490.
- Adenine <=> AMP. AMP + Diphosphate <=> Adenine + 5-Phospho-alpha-D-ribose 1-diphosphate (R00190, EC 2.4.2.7). Catalysed by adenine phosphoribosyltransferase: Apar_0755.
- Hypoxanthine => IMP. IMP + Diphosphate <=> Hypoxanthine + 5-Phospho-alpha-D-ribose 1-diphosphate (R01132, EC 2.4.2.8). Catalysed by hypoxanthine phosphoribosyltransferase: Apar_0107.
- dGTP => Deoxyguanosine. dGTP + H2O <=> Deoxyguanosine + Triphosphate (R01856, EC 3.1.5.1). Catalysed by dGTPase: Apar_0451, Apar_0697.
- dGMP => Deoxyguanosine. dGMP + H2O <=> Deoxyguanosine + Orthophosphate (R01968, EC 3.1.3.89). Catalysed by 5'-deoxynucleotidase: Apar_0292.
- Deoxyguanosine <=> Guanine. Deoxyguanosine + Orthophosphate <=> Guanine + 2-Deoxy-D-ribose 1-phosphate (R01969, EC 2.4.2.1). Catalysed by purine-nucleoside phosphorylase: Apar_0977; purine-nucleoside phosphorylase: Apar_0141.
- Guanine => GMP. GMP + Diphosphate <=> Guanine + 5-Phospho-alpha-D-ribose 1-diphosphate (R01229, EC 2.4.2.8). Catalysed by hypoxanthine phosphoribosyltransferase: Apar_0107.
- dGMP <=> dGDP. ATP + dGMP <=> ADP + dGDP (R02090, EC 2.7.4.8). Catalysed by guanylate kinase: Apar_0808.
- Uracil => UMP. UMP + Diphosphate <=> Uracil + 5-Phospho-alpha-D-ribose 1-diphosphate (R00966, EC 2.4.2.9). Catalysed by uracil phosphoribosyltransferase: Apar_1306; pyrimidine operon attenuation protein / uracil phosphoribosyltransferase: Apar_0815.
- Uridine <=> Uracil. Uridine + Orthophosphate <=> Uracil + alpha-D-Ribose 1-phosphate (R01876, EC 2.4.2.2). Catalysed by pyrimidine-nucleoside phosphorylase: Apar_0147.
- CMP <=> CDP. ATP + CMP <=> ADP + CDP (R00512, EC 2.7.4.25). Catalysed by pantoate ligase / CMP/dCMP kinase: Apar_0725.
- Cytidine => Uridine. Cytidine + H2O <=> Uridine + Ammonia (R01878, EC 3.5.4.5). Catalysed by cytidine deaminase: Apar_0146.
- Cytidine <=> Cytosine. Cytidine + Orthophosphate <=> Cytosine + alpha-D-Ribose 1-phosphate (R02296, EC 2.4.2.2). Catalysed by pyrimidine-nucleoside phosphorylase: Apar_0147.
- dUMP => dUDP. ATP + dUMP <=> ADP + dUDP (R02098, EC 2.7.4.9). Catalysed by dTMP kinase: Apar_1092.
- dUMP => Deoxyuridine. dUMP + H2O <=> Deoxyuridine + Orthophosphate (R02102, EC 3.1.3.89). Catalysed by 5'-deoxynucleotidase: Apar_0292.
- dCMP => Deoxycytidine. dCMP + H2O <=> Deoxycytidine + Orthophosphate (R01664, EC 3.1.3.89). Catalysed by 5'-deoxynucleotidase: Apar_0292.
- dCMP <=> dCDP. ATP + dCMP <=> ADP + dCDP (R01665, EC 2.7.4.25). Catalysed by pantoate ligase / CMP/dCMP kinase: Apar_0725.
- Deoxycytidine => Deoxyuridine. Deoxycytidine + H2O <=> Deoxyuridine + Ammonia (R02485, EC 3.5.4.5). Catalysed by cytidine deaminase: Apar_0146.
- dCTP => dUTP. dCTP + H2O <=> dUTP + Ammonia (R02325, EC 3.5.4.13). Catalysed by dCTP deaminase: Apar_0993.
- dTMP => Thymidine. dTMP + H2O <=> Thymidine + Orthophosphate (R01569, EC 3.1.3.89). Catalysed by 5'-deoxynucleotidase: Apar_0292.
- Thymidine <=> Thymine. Thymidine + Orthophosphate <=> Thymine + 2-Deoxy-D-ribose 1-phosphate (R01570, EC 2.4.2.2). Catalysed by pyrimidine-nucleoside phosphorylase: Apar_0147.
- dTTP => dTMP. dTTP + H2O <=> dTMP + Diphosphate (R11323, EC 3.6.1.-). Catalysed by nucleoside triphosphate pyrophosphatase: Apar_0649.
- Adenosine <=> Adenine. Adenosine + Orthophosphate <=> Adenine + alpha-D-Ribose 1-phosphate (R01561, EC 2.4.2.1). Catalysed by purine-nucleoside phosphorylase: Apar_0977; purine-nucleoside phosphorylase: Apar_0141; purine-nucleoside/S-methyl-5'-thioadenosine phosphorylase / adenosine deaminase: Apar_0490.
- Xanthine => Xanthosine 5'-phosphate. Xanthosine 5'-phosphate + Diphosphate <=> Xanthine + 5-Phospho-alpha-D-ribose 1-diphosphate (R02142, EC 2.4.2.8). Catalysed by hypoxanthine phosphoribosyltransferase: Apar_0107.
- Xanthosine <=> Xanthine. Xanthosine + Orthophosphate <=> Xanthine + alpha-D-Ribose 1-phosphate (R02297, EC 2.4.2.1). Catalysed by purine-nucleoside phosphorylase: Apar_0977; purine-nucleoside phosphorylase: Apar_0141.
- ATP => dATP. ATP + Formate <=> dATP + CO2 + H2O (R11634, EC 1.1.98.6). Catalysed by ribonucleoside-triphosphate reductase (formate): Apar_1124.
- GTP => dGTP. GTP + Formate <=> dGTP + CO2 + H2O (R11633, EC 1.1.98.6). Catalysed by ribonucleoside-triphosphate reductase (formate): Apar_1124.
- UTP => UMP. UTP + H2O <=> UMP + Diphosphate (R00662, EC 3.6.1.-). Catalysed by nucleoside triphosphate pyrophosphatase: Apar_0649.
- UTP => dUTP. UTP + Formate <=> dUTP + CO2 + H2O (R11635, EC 1.1.98.6). Catalysed by ribonucleoside-triphosphate reductase (formate): Apar_1124.
- CTP => CMP. CTP + H2O <=> CMP + Diphosphate (R00515, EC 3.6.1.-). Catalysed by nucleoside triphosphate pyrophosphatase: Apar_0649.
- CTP => dCTP. CTP + Formate <=> dCTP + CO2 + H2O (R11636, EC 1.1.98.6). Catalysed by ribonucleoside-triphosphate reductase (formate): Apar_1124.
- XTP => Xanthosine 5'-phosphate. XTP + H2O <=> Xanthosine 5'-phosphate + Diphosphate (R02720, EC 3.6.1.66). Catalysed by XTP/dITP diphosphohydrolase: Apar_0166.
- dITP => 2'-Deoxyinosine 5'-phosphate. dITP + H2O <=> 2'-Deoxyinosine 5'-phosphate + Diphosphate (R03531, EC 3.6.1.66). Catalysed by XTP/dITP diphosphohydrolase: Apar_0166.
- 2'-Deoxyinosine 5'-phosphate => Deoxyinosine. 2'-Deoxyinosine 5'-phosphate + H2O <=> Deoxyinosine + Orthophosphate (R12958, EC 3.1.3.89). Catalysed by 5'-deoxynucleotidase: Apar_0292.
- Deoxyinosine <=> Hypoxanthine. Deoxyinosine + Orthophosphate <=> Hypoxanthine + 2-Deoxy-D-ribose 1-phosphate (R02748, EC 2.4.2.1). Catalysed by purine-nucleoside phosphorylase: Apar_0977; purine-nucleoside phosphorylase: Apar_0141.
- dAMP <=> dADP. ATP + dAMP <=> ADP + dADP (R01547, EC 2.7.4.3). Catalysed by adenylate kinase: Apar_1140.
- dAMP => Deoxyadenosine. dAMP + H2O <=> Deoxyadenosine + Orthophosphate (R02088, EC 3.1.3.89). Catalysed by 5'-deoxynucleotidase: Apar_0292.
- Deoxyadenosine => Deoxyinosine. Deoxyadenosine + H2O <=> Deoxyinosine + Ammonia (R02556, EC 3.5.4.4). Catalysed by adenosine deaminase: Apar_0440.
- Deoxyadenosine <=> Adenine. Deoxyadenosine + Orthophosphate <=> Adenine + 2-Deoxy-D-ribose 1-phosphate (R02557, EC 2.4.2.1). Catalysed by purine-nucleoside phosphorylase: Apar_0977; purine-nucleoside phosphorylase: Apar_0141.
